lista-GEM (LabFisUFV/lista-GEM): Sphingolipid metabolism
Organism: an organism or community that the file does not name
75 reactions and 9 genes.
The model file names no subsystems; reactions are grouped by the subsystem or pathway that their identifiers have in BiGG, VMH, KEGG or MetaCyc, so a group may be only a fragment of its pathway.

reaction | equation | compartment | EC | gene rule | PMID
r_0993: serine palmitotransferase | L-serine + palmitoyl-CoA => 3-ketosphinganine + CO2 + CoA | endoplasmic reticulum | 2.3.1.50 | ODQ72563.1 and ODQ72912.1 | -
r_0041: 3-dehydrosphinganine reductase | 3-ketosphinganine + 2 H+ + NADPH => NADP(+) + sphinganine | endoplasmic reticulum | 1.1.1.102 | ODQ72245.1 | -
r_0263: ceramide-1 synthase (24C) | sphinganine + tetracosanoyl-CoA => ceramide-1 (C24) + CoA + H+ | endoplasmic reticulum | 2.3.1.24 | ODQ76248.1 | -
r_0259: ceramide-1 hydroxylase (24C) | ceramide-1 (C24) + H+ + NADPH + oxygen => ceramide-2 (C24) + H2O + NADP(+) | endoplasmic reticulum | 1.-.-.- | ODQ74387.1 | -
r_0264: ceramide-1 synthase (26C) | hexacosanoyl-CoA + sphinganine => ceramide-1 (C26) + CoA + H+ | endoplasmic reticulum | 2.3.1.24 | ODQ76248.1 | -
r_0261: ceramide-1 hydroxylase (26C) | ceramide-1 (C26) + H+ + NADPH + oxygen => ceramide-2 (C26) + H2O + NADP(+) | endoplasmic reticulum | 1.-.-.- | ODQ74387.1 | -
r_0922: phytosphingosine synthesis | H+ + NADPH + oxygen + sphinganine => H2O + NADP(+) + phytosphingosine | endoplasmic reticulum | 1.-.-.- | ODQ74387.1 | -
r_0265: ceramide-2 synthase (24C) | phytosphingosine + tetracosanoyl-CoA => ceramide-2 (C24) + CoA + H+ | endoplasmic reticulum | 2.3.1.24 | ODQ76248.1 | -
r_0266: ceramide-2 synthase (26C) | hexacosanoyl-CoA + phytosphingosine => ceramide-2 (C26) + CoA + H+ | endoplasmic reticulum | 2.3.1.24 | ODQ76248.1 | -
r_1006: sphingolipid long chain base kinase (phytosphingosine) | phytosphingosine + ATP => H+ + phytosphingosine 1-phosphate + ADP | endoplasmic reticulum | 2.7.1.91 | ODQ71534.1 | -
r_0921: Phytosphingosine phosphate lyase | phytosphingosine 1-phosphate => 2-hydroxyhexadecanal + O-phosphoethanolamine | endoplasmic reticulum | 4.1.2.27 | ODQ72973.1 | -
r_1004: sphingoid base-phosphate phosphatase (phytosphingosine 1-phosphate) | H2O + phytosphingosine 1-phosphate => phytosphingosine + phosphate | endoplasmic reticulum | 3.1.3.- | ODQ76657.1 | -
r_1007: sphingolipid long chain base kinase (sphinganine) | sphinganine + ATP => H+ + sphinganine 1-phosphate + ADP | endoplasmic reticulum | 2.7.1.91 | ODQ71534.1 | -
r_1003: sphinganine phosphate lyase | sphinganine 1-phosphate => hexadecanal + O-phosphoethanolamine | endoplasmic reticulum | 4.1.2.27 | ODQ72973.1 | -
r_1005: sphingoid base-phosphate phosphatase (sphinganine 1-phosphatase) | H2O + sphinganine 1-phosphate => sphinganine + phosphate | endoplasmic reticulum | 3.1.3.- | ODQ76657.1 | -
r_0596: IPS phospholipase C | H2O + mannosylinositol phosphorylceramide A (C24) => ceramide-1 (C24) + mannose-1D-myo-inositol 1-phosphate | endoplasmic reticulum | 3.1.4.- | ODQ69891.1 | -
r_0597: IPS phospholipase C | H2O + mannosylinositol phosphorylceramide A (C26) => ceramide-1 (C26) + mannose-1D-myo-inositol 1-phosphate | endoplasmic reticulum | 3.1.4.- | ODQ69891.1 | -
r_0598: IPS phospholipase C | H2O + mannosylinositol phosphorylceramide B' (C24) => ceramide-2' (C24) + mannose-1D-myo-inositol 1-phosphate | endoplasmic reticulum | 3.1.4.- | ODQ69891.1 | -
r_0599: IPS phospholipase C | H2O + mannosylinositol phosphorylceramide B' (C26) => ceramide-2' (C26) + mannose-1D-myo-inositol 1-phosphate | endoplasmic reticulum | 3.1.4.- | ODQ69891.1 | -
r_0600: IPS phospholipase C | H2O + mannosylinositol phosphorylceramide B (C24) => ceramide-2 (C24) + mannose-1D-myo-inositol 1-phosphate | endoplasmic reticulum | 3.1.4.- | ODQ69891.1 | -
r_0601: IPS phospholipase C | H2O + mannosylinositol phosphorylceramide B (C26) => ceramide-2 (C26) + mannose-1D-myo-inositol 1-phosphate | endoplasmic reticulum | 3.1.4.- | ODQ69891.1 | -
r_0602: IPS phospholipase C | H2O + mannosylinositol phosphorylceramide C (C24) => ceramide-3 (C24) + mannose-1D-myo-inositol 1-phosphate | endoplasmic reticulum | 3.1.4.- | ODQ69891.1 | -
r_0603: IPS phospholipase C | H2O + mannosylinositol phosphorylceramide C (C26) => ceramide-3 (C26) + mannose-1D-myo-inositol 1-phosphate | endoplasmic reticulum | 3.1.4.- | ODQ69891.1 | -
r_0604: IPS phospholipase C | H2O + mannosylinositol phosphorylceramide D (C24) => ceramide-4 (C24) + mannose-1D-myo-inositol 1-phosphate | endoplasmic reticulum | 3.1.4.- | ODQ69891.1 | -
r_0605: IPS phospholipase C | H2O + mannosylinositol phosphorylceramide D (C26) => ceramide-4 (C26) + mannose-1D-myo-inositol 1-phosphate | endoplasmic reticulum | 3.1.4.- | ODQ69891.1 | -
r_0606: IPS phospholipase C | H2O + inositol phosphomannosylinositol phosphoceramide A (C24) => ceramide-1 (C24) + mannose-(1D-myo-inositol 1-phosphate)2 | endoplasmic reticulum | 3.1.4.- | ODQ69891.1 | -
r_0607: IPS phospholipase C | H2O + inositol phosphomannosylinositol phosphoceramide A (C26) => ceramide-1 (C26) + mannose-(1D-myo-inositol 1-phosphate)2 | endoplasmic reticulum | 3.1.4.- | ODQ69891.1 | -
r_0608: IPS phospholipase C | H2O + inositol phosphomannosylinositol phosphoceramide B' (C24) => ceramide-2' (C24) + mannose-(1D-myo-inositol 1-phosphate)2 | endoplasmic reticulum | 3.1.4.- | ODQ69891.1 | -
r_0609: IPS phospholipase C | H2O + inositol phosphomannosylinositol phosphoceramide B' (C26) => ceramide-2' (C26) + mannose-(1D-myo-inositol 1-phosphate)2 | endoplasmic reticulum | 3.1.4.- | ODQ69891.1 | -
r_0610: IPS phospholipase C | H2O + inositol phosphomannosylinositol phosphoceramide B (C24) => ceramide-2 (C24) + mannose-(1D-myo-inositol 1-phosphate)2 | endoplasmic reticulum | 3.1.4.- | ODQ69891.1 | -
r_0611: IPS phospholipase C | H2O + inositol phosphomannosylinositol phosphoceramide B (C26) => ceramide-2 (C26) + mannose-(1D-myo-inositol 1-phosphate)2 | endoplasmic reticulum | 3.1.4.- | ODQ69891.1 | -
r_0612: IPS phospholipase C | H2O + inositol phosphomannosylinositol phosphoceramide C (C24) => ceramide-3 (C24) + mannose-(1D-myo-inositol 1-phosphate)2 | endoplasmic reticulum | 3.1.4.- | ODQ69891.1 | -
r_0613: IPS phospholipase C | H2O + inositol phosphomannosylinositol phosphoceramide C (C26) => ceramide-3 (C26) + mannose-(1D-myo-inositol 1-phosphate)2 | endoplasmic reticulum | 3.1.4.- | ODQ69891.1 | -
r_0614: IPS phospholipase C | H2O + inositol phosphomannosylinositol phosphoceramide D (C24) => ceramide-4 (C24) + mannose-(1D-myo-inositol 1-phosphate)2 | endoplasmic reticulum | 3.1.4.- | ODQ69891.1 | -
r_0615: IPS phospholipase C | H2O + inositol phosphomannosylinositol phosphoceramide D (C26) => ceramide-4 (C26) + mannose-(1D-myo-inositol 1-phosphate)2 | endoplasmic reticulum | 3.1.4.- | ODQ69891.1 | -
r_0616: IPS phospholipase C | H2O + inositol-P-ceramide A (C24) => 1D-myo-inositol 3-phosphate + ceramide-1 (C24) | mitochondrion | 3.1.4.- | ODQ69891.1 | -
r_0617: IPS phospholipase C | H2O + inositol-P-ceramide A (C26) => 1D-myo-inositol 3-phosphate + ceramide-1 (C26) | mitochondrion | 3.1.4.- | ODQ69891.1 | -
r_0618: IPS phospholipase C | H2O + inositol-P-ceramide B' (C24) => 1D-myo-inositol 3-phosphate + ceramide-2' (C24) | mitochondrion | 3.1.4.- | ODQ69891.1 | -
r_0619: IPS phospholipase C | H2O + inositol-P-ceramide B' (C26) => 1D-myo-inositol 3-phosphate + ceramide-2' (C26) | mitochondrion | 3.1.4.- | ODQ69891.1 | -
r_0620: IPS phospholipase C | H2O + inositol-P-ceramide B (C24) => 1D-myo-inositol 3-phosphate + ceramide-2 (C24) | mitochondrion | 3.1.4.- | ODQ69891.1 | -
r_0621: IPS phospholipase C | H2O + inositol-P-ceramide B (C26) => 1D-myo-inositol 3-phosphate + ceramide-2 (C26) | mitochondrion | 3.1.4.- | ODQ69891.1 | -
r_0622: IPS phospholipase C | H2O + inositol-P-ceramide C (C24) => 1D-myo-inositol 3-phosphate + ceramide-3 (C24) | mitochondrion | 3.1.4.- | ODQ69891.1 | -
r_0623: IPS phospholipase C | H2O + inositol-P-ceramide C (C26) => 1D-myo-inositol 3-phosphate + ceramide-3 (C26) | mitochondrion | 3.1.4.- | ODQ69891.1 | -
r_0624: IPS phospholipase C | H2O + inositol-P-ceramide D (C24) => 1D-myo-inositol 3-phosphate + ceramide-4 (C24) | mitochondrion | 3.1.4.- | ODQ69891.1 | -
r_0625: IPS phospholipase C | H2O + inositol-P-ceramide D (C26) => 1D-myo-inositol 3-phosphate + ceramide-4 (C26) | mitochondrion | 3.1.4.- | ODQ69891.1 | -
r_0626: IPS phospholipase C | H2O + mannosylinositol phosphorylceramide A (C24) => ceramide-1 (C24) + mannose-1D-myo-inositol 1-phosphate | mitochondrion | 3.1.4.- | ODQ69891.1 | -
r_0627: IPS phospholipase C | H2O + mannosylinositol phosphorylceramide A (C26) => ceramide-1 (C26) + mannose-1D-myo-inositol 1-phosphate | mitochondrion | 3.1.4.- | ODQ69891.1 | -
r_0628: IPS phospholipase C | H2O + mannosylinositol phosphorylceramide B' (C24) => ceramide-2' (C24) + mannose-1D-myo-inositol 1-phosphate | mitochondrion | 3.1.4.- | ODQ69891.1 | -
r_0629: IPS phospholipase C | H2O + mannosylinositol phosphorylceramide B' (C26) => ceramide-2' (C26) + mannose-1D-myo-inositol 1-phosphate | mitochondrion | 3.1.4.- | ODQ69891.1 | -
r_0630: IPS phospholipase C | H2O + mannosylinositol phosphorylceramide B (C24) => ceramide-2 (C24) + mannose-1D-myo-inositol 1-phosphate | mitochondrion | 3.1.4.- | ODQ69891.1 | -
r_0631: IPS phospholipase C | H2O + mannosylinositol phosphorylceramide B (C26) => ceramide-2 (C26) + mannose-1D-myo-inositol 1-phosphate | mitochondrion | 3.1.4.- | ODQ69891.1 | -
r_0632: IPS phospholipase C | H2O + mannosylinositol phosphorylceramide C (C24) => ceramide-3 (C24) + mannose-1D-myo-inositol 1-phosphate | mitochondrion | 3.1.4.- | ODQ69891.1 | -
r_0633: IPS phospholipase C | H2O + mannosylinositol phosphorylceramide C (C26) => ceramide-3 (C26) + mannose-1D-myo-inositol 1-phosphate | mitochondrion | 3.1.4.- | ODQ69891.1 | -
r_0634: IPS phospholipase C | H2O + mannosylinositol phosphorylceramide D (C24) => ceramide-4 (C24) + mannose-1D-myo-inositol 1-phosphate | mitochondrion | 3.1.4.- | ODQ69891.1 | -
r_0635: IPS phospholipase C | H2O + mannosylinositol phosphorylceramide D (C26) => ceramide-4 (C26) + mannose-1D-myo-inositol 1-phosphate | mitochondrion | 3.1.4.- | ODQ69891.1 | -
r_0636: IPS phospholipase C | H2O + inositol phosphomannosylinositol phosphoceramide A (C24) => ceramide-1 (C24) + mannose-(1D-myo-inositol 1-phosphate)2 | mitochondrion | 3.1.4.- | ODQ69891.1 | -
r_0637: IPS phospholipase C | H2O + inositol phosphomannosylinositol phosphoceramide A (C26) => ceramide-1 (C26) + mannose-(1D-myo-inositol 1-phosphate)2 | mitochondrion | 3.1.4.- | ODQ69891.1 | -
r_0638: IPS phospholipase C | H2O + inositol phosphomannosylinositol phosphoceramide B' (C24) => ceramide-2' (C24) + mannose-(1D-myo-inositol 1-phosphate)2 | mitochondrion | 3.1.4.- | ODQ69891.1 | -
r_0639: IPS phospholipase C | H2O + inositol phosphomannosylinositol phosphoceramide B' (C26) => ceramide-2' (C26) + mannose-(1D-myo-inositol 1-phosphate)2 | mitochondrion | 3.1.4.- | ODQ69891.1 | -
r_0640: IPS phospholipase C | H2O + inositol phosphomannosylinositol phosphoceramide B (C24) => ceramide-2 (C24) + mannose-(1D-myo-inositol 1-phosphate)2 | mitochondrion | 3.1.4.- | ODQ69891.1 | -
r_0641: IPS phospholipase C | H2O + inositol phosphomannosylinositol phosphoceramide B (C26) => ceramide-2 (C26) + mannose-(1D-myo-inositol 1-phosphate)2 | mitochondrion | 3.1.4.- | ODQ69891.1 | -
r_0642: IPS phospholipase C | H2O + inositol phosphomannosylinositol phosphoceramide C (C24) => ceramide-3 (C24) + mannose-(1D-myo-inositol 1-phosphate)2 | mitochondrion | 3.1.4.- | ODQ69891.1 | -
r_0643: IPS phospholipase C | H2O + inositol phosphomannosylinositol phosphoceramide C (C26) => ceramide-3 (C26) + mannose-(1D-myo-inositol 1-phosphate)2 | mitochondrion | 3.1.4.- | ODQ69891.1 | -
r_0644: IPS phospholipase C | H2O + inositol phosphomannosylinositol phosphoceramide D (C24) => ceramide-4 (C24) + mannose-(1D-myo-inositol 1-phosphate)2 | mitochondrion | 3.1.4.- | ODQ69891.1 | -
r_0645: IPS phospholipase C | H2O + inositol phosphomannosylinositol phosphoceramide D (C26) => ceramide-4 (C26) + mannose-(1D-myo-inositol 1-phosphate)2 | mitochondrion | 3.1.4.- | ODQ69891.1 | -
r_0646: IPS phospholipase C | H2O + inositol-P-ceramide A (C24) => ceramide-1 (C24) + 1D-myo-inositol 1-phosphate | endoplasmic reticulum | 3.1.4.- | ODQ69891.1 | -
r_0647: IPS phospholipase C | H2O + inositol-P-ceramide A (C26) => ceramide-1 (C26) + 1D-myo-inositol 1-phosphate | endoplasmic reticulum | 3.1.4.- | ODQ69891.1 | -
r_0648: IPS phospholipase C | H2O + inositol-P-ceramide B' (C24) => ceramide-2' (C24) + 1D-myo-inositol 1-phosphate | endoplasmic reticulum | 3.1.4.- | ODQ69891.1 | -
r_0649: IPS phospholipase C | H2O + inositol-P-ceramide B' (C26) => ceramide-2' (C26) + 1D-myo-inositol 1-phosphate | endoplasmic reticulum | 3.1.4.- | ODQ69891.1 | -
r_0650: IPS phospholipase C | H2O + inositol-P-ceramide B (C24) => ceramide-2 (C24) + 1D-myo-inositol 1-phosphate | endoplasmic reticulum | 3.1.4.- | ODQ69891.1 | -
r_0651: IPS phospholipase C | H2O + inositol-P-ceramide B (C26) => ceramide-2 (C26) + 1D-myo-inositol 1-phosphate | endoplasmic reticulum | 3.1.4.- | ODQ69891.1 | -
r_0652: IPS phospholipase C | H2O + inositol-P-ceramide C (C24) => ceramide-3 (C24) + 1D-myo-inositol 1-phosphate | endoplasmic reticulum | 3.1.4.- | ODQ69891.1 | -
r_0653: IPS phospholipase C | H2O + inositol-P-ceramide C (C26) => ceramide-3 (C26) + 1D-myo-inositol 1-phosphate | endoplasmic reticulum | 3.1.4.- | ODQ69891.1 | -
r_0654: IPS phospholipase C | H2O + inositol-P-ceramide D (C24) => ceramide-4 (C24) + 1D-myo-inositol 1-phosphate | endoplasmic reticulum | 3.1.4.- | ODQ69891.1 | -
r_0655: IPS phospholipase C | H2O + inositol-P-ceramide D (C26) => ceramide-4 (C26) + 1D-myo-inositol 1-phosphate | endoplasmic reticulum | 3.1.4.- | ODQ69891.1 | -